Organism: Campylobacter upsaliensis JV21
Category: Metabolite Pathway / Metabolic
Propagated by homology from SMP0653534

## Description
The metabolism of 1-Acyl-sn-glycero-3-phosphoethanolamine compounds represents a tightly coordinated sequence of biosynthetic and degradative processes that connect lipid metabolism with central carbon pathways such as glycolysis. The pathway typically begins with the formation of glycerol 3-phosphate, generated through the NADPH-dependent reduction of dihydroxyacetone phosphate (DHAP) by glycerol-3-phosphate dehydrogenase, linking the lipid pathway to glycolytic intermediates. This glycerol 3-phosphate then serves as a foundational scaffold for phospholipid biosynthesis. In the first acylation step, glycerol-3-phosphate acyltransferase transfers an acyl group from a corresponding acyl-CoA (such as lauroyl-, myristoyl-, or palmitoyl-CoA) to the sn-1 position, producing a lysophosphatidic acid (LysoPA) species. A second acyl chain, typically unsaturated, is added at the sn-2 position by 1-acylglycerol-3-phosphate O-acyltransferase, forming a fully acylated phosphatidic acid (PA). This PA is then activated by CDP-diglyceride synthetase using cytidine triphosphate (CTP) to yield CDP-diacylglycerol (CDP-DG), a key intermediate in the biosynthesis of phospholipids. Through the action of phosphatidylserine synthase, L-serine is incorporated to form phosphatidylserine (PS), which is subsequently decarboxylated by phosphatidylserine decarboxylase to produce phosphatidylethanolamine (PE). This PE can then undergo N-acylation of its ethanolamine headgroup, catalyzed by phospholipase A1, which transfers an additional acyl group (often saturated) from an acyl-CoA to form 1-Acyl-sn-glycero-3-phosphoethanolamine (N-acyl-PE). At this point, the N-acyl-PE molecule may function as a membrane-associated signaling or structural lipid. However, it can also be routed back into central metabolism. Glycerophosphoryl diester phosphodiesterase hydrolyzes the compound to yield 1-acyl-sn-glycerol 3-phosphate, ethanolamine, and a proton. The liberated ethanolamine is further catabolized by ethanolamine ammonia-lyase, which converts it into acetaldehyde and ammonia. Acetaldehyde is then oxidized by acetaldehyde dehydrogenase in the presence of NAD⁺ and Coenzyme A to form acetyl-CoA, a core metabolic intermediate that feeds directly into the TCA cycle or glycolysis via the acetyl-CoA.

Pathway: 2-Acyl-sn-glycero-3-phosphoglycerol (N-C14:1) metabolism (SMP0696776)